Fatty acid synthesis in Bacteroides vulgatus ERR1022458
Subsystem of AGORA2 Bacteroides vulgatus ERR1022458, a genome-scale metabolic model of Bacteroides vulgatus ERR1022458, version 2.01. It holds 110 reactions and 14 genes.

1. 10-methyl-trans-undec-2-enoyl-ACPNAD+ oxidoreductase (A-specific), EC 1.3.1.9
   10-methyl-trans-undec-2-enoyl-ACP + H+ + NADH => 10-methyl-undecanoyl-ACP + NAD+  (cytosol)
   Genes: ERR1022458.contigs.RAST.CDS.1046

2. 10-methyl-undecanoyl-ACPmalonyl-[acyl-carrier-protein] C-acyltransferase (decarboxylating), EC 2.3.1.41
   10-methyl-undecanoyl-ACP + H+ + Malonyl-[acyl-carrier protein] => 12-methyl-3-oxo-tridecanoyl-ACP + acyl carrier protein + CO2  (cytosol)
   Genes: (ERR1022458.contigs.RAST.CDS.3185 or ERR1022458.contigs.RAST.CDS.2840 or ERR1022458.contigs.RAST.CDS.3183) and ERR1022458.contigs.RAST.CDS.1953

3. 12-methyl-3-oxo-tridecanoyl-ACPNADP+ oxidoreductase, EC 1.1.1.100
   12-methyl-3-oxo-tridecanoyl-ACP + H+ + NADPH <=> 12-methyl-3-hydroxy-tridecanoyl-ACP + NADP+  (cytosol)
   Genes: ERR1022458.contigs.RAST.CDS.2079 or ERR1022458.contigs.RAST.CDS.3186 or ERR1022458.contigs.RAST.CDS.2030

4. Fatty-acyl-ACP synthase (n-C14:0ACP), reversed
   acyl carrier protein + CO2 + H2O + Myristoyl-ACP (n-C14:0ACP) + 2 NADP+ => Dodecanoyl-ACP (n-C12:0ACP) + 3 H+ + Malonyl-[acyl-carrier protein] + 2 NADPH  (cytosol)

5. 3-oxoacyl-[acyl-carrier-protein] synthase (n-C14:0), EC 2.3.1.41
   Dodecanoyl-ACP (n-C12:0ACP) + H+ + Malonyl-[acyl-carrier protein] => 3-Oxotetradecanoyl-[acyl-carrier protein] + acyl carrier protein + CO2  (cytosol)
   Genes: (ERR1022458.contigs.RAST.CDS.1953 and (ERR1022458.contigs.RAST.CDS.2840 or ERR1022458.contigs.RAST.CDS.3185 or ERR1022458.contigs.RAST.CDS.3183)) or ERR1022458.contigs.RAST.CDS.3177

6. 3-oxoacyl-[acyl-carrier-protein] reductase (n-C14:0), EC 1.1.1.100
   3-Oxotetradecanoyl-[acyl-carrier protein] + H+ + NADPH <=> (R)-3-Hydroxytetradecanoyl-[acyl-carrier protein] + NADP+  (cytosol)
   Genes: ERR1022458.contigs.RAST.CDS.2030 or ERR1022458.contigs.RAST.CDS.3186 or ERR1022458.contigs.RAST.CDS.2079

7. 3-hydroxyacyl-[acyl-carrier-protein] dehydratase (n-C14:0), EC 4.2.1.59
   (R)-3-Hydroxytetradecanoyl-[acyl-carrier protein] => H2O + trans-Tetradec-2-enoyl-[acyl-carrier protein]  (cytosol)

8. enoyl-[acyl-carrier-protein] reductase (NADH) (n-C14:0), EC 1.3.1.9
   H+ + NADH + trans-Tetradec-2-enoyl-[acyl-carrier protein] => Myristoyl-ACP (n-C14:0ACP) + NAD+  (cytosol)
   Genes: ERR1022458.contigs.RAST.CDS.1046

9. 3-oxoacyl-[acyl-carrier-protein] synthase (n-C16:0), EC 2.3.1.41
   H+ + Malonyl-[acyl-carrier protein] + Myristoyl-ACP (n-C14:0ACP) => 3-Oxohexadecanoyl-[acyl-carrier protein] + acyl carrier protein + CO2  (cytosol)
   Genes: (ERR1022458.contigs.RAST.CDS.1953 and (ERR1022458.contigs.RAST.CDS.2840 or ERR1022458.contigs.RAST.CDS.3185 or ERR1022458.contigs.RAST.CDS.3183)) or ERR1022458.contigs.RAST.CDS.3177

10. 3-oxoacyl-[acyl-carrier-protein] reductase (n-C16:0), EC 1.1.1.100
   3-Oxohexadecanoyl-[acyl-carrier protein] + H+ + NADPH <=> R-3-hydroxypalmitoyl-[acyl-carrier protein] + NADP+  (cytosol)
   Genes: ERR1022458.contigs.RAST.CDS.2079 or ERR1022458.contigs.RAST.CDS.3186 or ERR1022458.contigs.RAST.CDS.2030

11. 3-hydroxyacyl-[acyl-carrier-protein] dehydratase (n-C16:0), EC 4.2.1.59
   R-3-hydroxypalmitoyl-[acyl-carrier protein] => H2O + trans-Hexadec-2-enoyl-[acyl-carrier protein]  (cytosol)

12. enoyl-[acyl-carrier-protein] reductase (NADH) (n-C16:0), EC 1.3.1.9
   H+ + NADH + trans-Hexadec-2-enoyl-[acyl-carrier protein] => NAD+ + Palmitoyl-ACP (n-C16:0ACP)  (cytosol)
   Genes: ERR1022458.contigs.RAST.CDS.1046

13. 3-oxoacyl-[acyl-carrier-protein] synthase (n-C18:0), EC 2.3.1.41
   H+ + Malonyl-[acyl-carrier protein] + Palmitoyl-ACP (n-C16:0ACP) => 3-Oxooctadecanoyl-[acyl-carrier protein] + acyl carrier protein + CO2  (cytosol)
   Genes: ERR1022458.contigs.RAST.CDS.1953 and (ERR1022458.contigs.RAST.CDS.2840 or ERR1022458.contigs.RAST.CDS.3185 or ERR1022458.contigs.RAST.CDS.3183)

14. 3-oxoacyl-[acyl-carrier-protein] reductase (n-C18:0), EC 1.1.1.100
   3-Oxooctadecanoyl-[acyl-carrier protein] + H+ + NADPH <=> (R)-3-Hydroxyoctadecanoyl-[acyl-carrier protein] + NADP+  (cytosol)
   Genes: ERR1022458.contigs.RAST.CDS.2030 or ERR1022458.contigs.RAST.CDS.3186 or ERR1022458.contigs.RAST.CDS.2079

15. 3-hydroxyacyl-[acyl-carrier-protein] dehydratase (n-C18:0), EC 4.2.1.59
   (R)-3-Hydroxyoctadecanoyl-[acyl-carrier protein] => H2O + trans-octadec-2-enoyl-[acyl-carrier protein]  (cytosol)

16. enoyl-[acyl-carrier-protein] reductase (NADH) (n-C18:0), EC 1.3.1.9
   H+ + NADH + trans-octadec-2-enoyl-[acyl-carrier protein] => NAD+ + Octadecanoyl-ACP (n-C18:0ACP)  (cytosol)
   Genes: ERR1022458.contigs.RAST.CDS.1046

17. 3-oxoacyl-[acyl-carrier-protein] synthase (n-C10:0), EC 2.3.1.41
   H+ + Malonyl-[acyl-carrier protein] + Octanoyl-ACP (n-C8:0ACP) => 3-Oxodecanoyl-[acyl-carrier protein] + acyl carrier protein + CO2  (cytosol)
   Genes: (ERR1022458.contigs.RAST.CDS.1953 and (ERR1022458.contigs.RAST.CDS.2840 or ERR1022458.contigs.RAST.CDS.3185 or ERR1022458.contigs.RAST.CDS.3183)) or ERR1022458.contigs.RAST.CDS.3177

18. 3-oxoacyl-[acyl-carrier-protein] reductase (n-C10:0), EC 1.1.1.100
   3-Oxodecanoyl-[acyl-carrier protein] + H+ + NADPH <=> (R)-3-Hydroxydecanoyl-[acyl-carrier protein] + NADP+  (cytosol)
   Genes: ERR1022458.contigs.RAST.CDS.3186 or ERR1022458.contigs.RAST.CDS.2030 or ERR1022458.contigs.RAST.CDS.2079

19. 3-hydroxyacyl-[acyl-carrier-protein] dehydratase (n-C10:0), EC 4.2.1.59
   (R)-3-Hydroxydecanoyl-[acyl-carrier protein] => H2O + trans-Dec-2-enoyl-[acyl-carrier protein]  (cytosol)

20. enoyl-[acyl-carrier-protein] reductase (NADH) (n-C10:0), EC 1.3.1.9
   H+ + NADH + trans-Dec-2-enoyl-[acyl-carrier protein] => Decanoyl-ACP (n-C10:0ACP) + NAD+  (cytosol)
   Genes: ERR1022458.contigs.RAST.CDS.1046

21. 3-oxoacyl-[acyl-carrier-protein] synthase (n-C12:0), EC 2.3.1.41
   Decanoyl-ACP (n-C10:0ACP) + H+ + Malonyl-[acyl-carrier protein] => 3-Oxododecanoyl-[acyl-carrier protein] + acyl carrier protein + CO2  (cytosol)
   Genes: (ERR1022458.contigs.RAST.CDS.1953 and (ERR1022458.contigs.RAST.CDS.2840 or ERR1022458.contigs.RAST.CDS.3185 or ERR1022458.contigs.RAST.CDS.3183)) or ERR1022458.contigs.RAST.CDS.3177

22. 3-oxoacyl-[acyl-carrier-protein] reductase (n-C12:0), EC 1.1.1.100
   3-Oxododecanoyl-[acyl-carrier protein] + H+ + NADPH <=> (R)-3-Hydroxydodecanoyl-[acyl-carrier protein] + NADP+  (cytosol)
   Genes: ERR1022458.contigs.RAST.CDS.3186 or ERR1022458.contigs.RAST.CDS.2030 or ERR1022458.contigs.RAST.CDS.2079

23. 3-hydroxyacyl-[acyl-carrier-protein] dehydratase (n-C12:0), EC 4.2.1.59
   (R)-3-Hydroxydodecanoyl-[acyl-carrier protein] => H2O + trans-Dodec-2-enoyl-[acyl-carrier protein]  (cytosol)

24. enoyl-[acyl-carrier-protein] reductase (NADH) (n-C12:0), EC 1.3.1.9
   H+ + NADH + trans-Dodec-2-enoyl-[acyl-carrier protein] => Dodecanoyl-ACP (n-C12:0ACP) + NAD+  (cytosol)
   Genes: ERR1022458.contigs.RAST.CDS.1046

25. 10-methyl-dodecanoyl-ACPmalonyl-[acyl-carrier-protein] C-acyltransferase (decarboxylating), EC 2.3.1.41
   10-methyl-dodecanoyl-ACP + H+ + Malonyl-[acyl-carrier protein] => 12-methyl-3-oxo-tetra-decanoyl-ACP + acyl carrier protein + CO2  (cytosol)
   Genes: (ERR1022458.contigs.RAST.CDS.3183 or ERR1022458.contigs.RAST.CDS.3185 or ERR1022458.contigs.RAST.CDS.2840) and ERR1022458.contigs.RAST.CDS.1953

26. 12-methyl-3-oxo-tetra-decanoyl-ACPNADP+ oxidoreductase, EC 1.1.1.100
   12-methyl-3-oxo-tetra-decanoyl-ACP + H+ + NADPH <=> 12-methyl-3-hydroxy-tetra-decanoyl-ACP + NADP+  (cytosol)
   Genes: ERR1022458.contigs.RAST.CDS.2079 or ERR1022458.contigs.RAST.CDS.2030 or ERR1022458.contigs.RAST.CDS.3186

27. 12-methyl-3-hydroxy-tetra-decanoyl-ACP hydro-lyase, EC 4.2.1.59
   12-methyl-3-hydroxy-tetra-decanoyl-ACP => 12-methyl-trans-tetra-dec-2-enoyl-ACP + H2O  (cytosol)

28. 12-methyl-trans-tetra-dec-2-enoyl-ACPNAD+ oxidoreductase (A-specific), EC 1.3.1.9
   12-methyl-trans-tetra-dec-2-enoyl-ACP + H+ + NADH => 12-methyl-tetra-decanoyl-ACP + NAD+  (cytosol)
   Genes: ERR1022458.contigs.RAST.CDS.1046

29. 12-methyl-tetra-decanoyl-ACPmalonyl-[acyl-carrier-protein] C-acyltransferase (decarboxylating), EC 2.3.1.41
   12-methyl-tetra-decanoyl-ACP + H+ + Malonyl-[acyl-carrier protein] => 14-methyl-3-oxo-hexa-decanoyl-ACP + acyl carrier protein + CO2  (cytosol)
   Genes: (ERR1022458.contigs.RAST.CDS.2840 or ERR1022458.contigs.RAST.CDS.3185 or ERR1022458.contigs.RAST.CDS.3183) and ERR1022458.contigs.RAST.CDS.1953

30. 14-methyl-3-oxo-hexa-decanoyl-ACPNADP+ oxidoreductase, EC 1.1.1.100
   14-methyl-3-oxo-hexa-decanoyl-ACP + H+ + NADPH <=> 14-methyl-3-hydroxy-hexa-decanoyl-ACP + NADP+  (cytosol)
   Genes: ERR1022458.contigs.RAST.CDS.3186 or ERR1022458.contigs.RAST.CDS.2030 or ERR1022458.contigs.RAST.CDS.2079

31. 14-methyl-3-hydroxy-hexa-decanoyl-ACP hydro-lyase, EC 4.2.1.59
   14-methyl-3-hydroxy-hexa-decanoyl-ACP => 14-methyl-trans-hexa-dec-2-enoyl-ACP + H2O  (cytosol)

32. 14-methyl-trans-hexa-dec-2-enoyl-ACPNAD+ oxidoreductase (A-specific), EC 1.3.1.9
   14-methyl-trans-hexa-dec-2-enoyl-ACP + H+ + NADH => 14-methyl-hexa-decanoyl-ACP + NAD+  (cytosol)
   Genes: ERR1022458.contigs.RAST.CDS.1046

33. 11-methyl-dodecanoyl-ACPmalonyl-[acyl-carrier-protein] C-acyltransferase (decarboxylating), EC 2.3.1.41
   11-methyl-dodecanoyl-ACP + H+ + Malonyl-[acyl-carrier protein] => 13-methyl-3-oxo-tetra-decanoyl-ACP + acyl carrier protein + CO2  (cytosol)
   Genes: ERR1022458.contigs.RAST.CDS.1953 and (ERR1022458.contigs.RAST.CDS.2840 or ERR1022458.contigs.RAST.CDS.3185 or ERR1022458.contigs.RAST.CDS.3183)

34. 13-methyl-3-oxo-tetra-decanoyl-ACPNADP+ oxidoreductase, EC 1.1.1.100
   13-methyl-3-oxo-tetra-decanoyl-ACP + H+ + NADPH <=> 13-methyl-3-hydroxy-tetra-decanoyl-ACP + NADP+  (cytosol)
   Genes: ERR1022458.contigs.RAST.CDS.2079 or ERR1022458.contigs.RAST.CDS.2030 or ERR1022458.contigs.RAST.CDS.3186

35. 13-methyl-3-hydroxy-tetra-decanoyl-ACP hydro-lyase, EC 4.2.1.59
   13-methyl-3-hydroxy-tetra-decanoyl-ACP => 13-methyl-trans-tetra-dec-2-enoyl-ACP + H2O  (cytosol)

36. 13-methyl-trans-tetra-dec-2-enoyl-ACPNAD+ oxidoreductase (A-specific), EC 1.3.1.9
   13-methyl-trans-tetra-dec-2-enoyl-ACP + H+ + NADH => 13-methyl-tetra-decanoyl-ACP + NAD+  (cytosol)
   Genes: ERR1022458.contigs.RAST.CDS.1046

37. 13-methyl-tetra-decanoyl-ACPmalonyl-[acyl-carrier-protein] C-acyltransferase (decarboxylating), EC 2.3.1.41
   13-methyl-tetra-decanoyl-ACP + H+ + Malonyl-[acyl-carrier protein] => 15-methyl-3-oxo-hexa-decanoyl-ACP + acyl carrier protein + CO2  (cytosol)
   Genes: (ERR1022458.contigs.RAST.CDS.3183 or ERR1022458.contigs.RAST.CDS.2840 or ERR1022458.contigs.RAST.CDS.3185) and ERR1022458.contigs.RAST.CDS.1953

38. 15-methyl-3-oxo-hexa-decanoyl-ACPNADP+ oxidoreductase, EC 1.1.1.100
   15-methyl-3-oxo-hexa-decanoyl-ACP + H+ + NADPH <=> 15-methyl-3-hydroxy-hexa-decanoyl-ACP + NADP+  (cytosol)
   Genes: ERR1022458.contigs.RAST.CDS.2030 or ERR1022458.contigs.RAST.CDS.3186 or ERR1022458.contigs.RAST.CDS.2079

39. 15-methyl-3-hydroxy-hexa-decanoyl-ACP hydro-lyase, EC 4.2.1.59
   15-methyl-3-hydroxy-hexa-decanoyl-ACP => 15-methyl-trans-hexa-dec-2-enoyl-ACP + H2O  (cytosol)

40. 15-methyl-trans-hexa-dec-2-enoyl-ACPNAD+ oxidoreductase (A-specific), EC 1.3.1.9
   15-methyl-trans-hexa-dec-2-enoyl-ACP + H+ + NADH => 15-methyl-hexa-decanoyl-ACP + NAD+  (cytosol)
   Genes: ERR1022458.contigs.RAST.CDS.1046

41. 12-methyl-tridecanoyl-ACPmalonyl-[acyl-carrier-protein] C-acyltransferase (decarboxylating), EC 2.3.1.41
   12-methyl-tridecanoyl-ACP + H+ + Malonyl-[acyl-carrier protein] => 14-methyl-3-oxo-pentadecanoyl-ACP + acyl carrier protein + CO2  (cytosol)
   Genes: (ERR1022458.contigs.RAST.CDS.3183 or ERR1022458.contigs.RAST.CDS.2840 or ERR1022458.contigs.RAST.CDS.3185) and ERR1022458.contigs.RAST.CDS.1953

42. 14-methyl-3-oxo-pentadecanoyl-ACPNADP+ oxidoreductase, EC 1.1.1.100
   14-methyl-3-oxo-pentadecanoyl-ACP + H+ + NADPH <=> 14-methyl-3-hydroxy-pentadecanoyl-ACP + NADP+  (cytosol)
   Genes: ERR1022458.contigs.RAST.CDS.2030 or ERR1022458.contigs.RAST.CDS.3186 or ERR1022458.contigs.RAST.CDS.2079

43. 2-methylpropionyl-ACPmalonyl-[acyl-carrier-protein] C-acyltransferase (decarboxylating), EC 2.3.1.41
   2-methylpropionyl-ACP,isobutyryl-ACP + H+ + Malonyl-[acyl-carrier protein] => 4-methyl-3-oxo-pentanoyl-ACP + acyl carrier protein + CO2  (cytosol)
   Genes: ERR1022458.contigs.RAST.CDS.1953 and (ERR1022458.contigs.RAST.CDS.3183 or ERR1022458.contigs.RAST.CDS.2840 or ERR1022458.contigs.RAST.CDS.3185)

44. 4-methyl-3-oxo-pentanoyl-ACPNADP+ oxidoreductase, EC 1.1.1.100
   4-methyl-3-oxo-pentanoyl-ACP + H+ + NADPH <=> 4-methyl-3-hydroxy-pentanoyl-ACP + NADP+  (cytosol)
   Genes: ERR1022458.contigs.RAST.CDS.2079 or ERR1022458.contigs.RAST.CDS.3186 or ERR1022458.contigs.RAST.CDS.2030

45. 3-methylbutanoyl-ACPmalonyl-[acyl-carrier-protein] C-acyltransferase (decarboxylating), EC 2.3.1.41
   3-methylbutanoyl-ACP,isovaleryl-ACP + H+ + Malonyl-[acyl-carrier protein] => 5-methyl-3-oxo-hexanoyl-ACP + acyl carrier protein + CO2  (cytosol)
   Genes: ERR1022458.contigs.RAST.CDS.1953 and (ERR1022458.contigs.RAST.CDS.2840 or ERR1022458.contigs.RAST.CDS.3185 or ERR1022458.contigs.RAST.CDS.3183)

46. 5-methyl-3-oxo-hexanoyl-ACPNADP+ oxidoreductase, EC 1.1.1.100
   5-methyl-3-oxo-hexanoyl-ACP + H+ + NADPH <=> 5-methyl-3-hydroxy-hexanoyl-ACP + NADP+  (cytosol)
   Genes: ERR1022458.contigs.RAST.CDS.2079 or ERR1022458.contigs.RAST.CDS.2030 or ERR1022458.contigs.RAST.CDS.3186

47. 5-methyl-3-hydroxy-hexanoyl-ACP hydro-lyase, EC 4.2.1.59
   5-methyl-3-hydroxy-hexanoyl-ACP => 5-methyl-trans-hex-2-enoyl-ACP + H2O  (cytosol)

48. 5-methyl-trans-hex-2-enoyl-ACPNAD+ oxidoreductase (A-specific), EC 1.3.1.9
   5-methyl-trans-hex-2-enoyl-ACP + H+ + NADH => 5-methyl-hexanoyl-ACP + NAD+  (cytosol)
   Genes: ERR1022458.contigs.RAST.CDS.1046

49. 5-methyl-hexanoyl-ACPmalonyl-[acyl-carrier-protein] C-acyltransferase (decarboxylating), EC 2.3.1.41
   5-methyl-hexanoyl-ACP + H+ + Malonyl-[acyl-carrier protein] => 7-methyl-3-oxo-octanoyl-ACP + acyl carrier protein + CO2  (cytosol)
   Genes: ERR1022458.contigs.RAST.CDS.1953 and (ERR1022458.contigs.RAST.CDS.3183 or ERR1022458.contigs.RAST.CDS.3185 or ERR1022458.contigs.RAST.CDS.2840)

50. 7-methyl-3-oxo-octanoyl-ACPNADP+ oxidoreductase, EC 1.1.1.100
   7-methyl-3-oxo-octanoyl-ACP + H+ + NADPH <=> 7-methyl-3-hydroxy-octanoyl-ACP + NADP+  (cytosol)
   Genes: ERR1022458.contigs.RAST.CDS.2079 or ERR1022458.contigs.RAST.CDS.3186 or ERR1022458.contigs.RAST.CDS.2030

51. 7-methyl-3-hydroxy-octanoyl-ACP hydro-lyase, EC 4.2.1.59
   7-methyl-3-hydroxy-octanoyl-ACP => 7-methyl-trans-oct-2-enoyl-ACP + H2O  (cytosol)

52. 7-methyl-trans-oct-2-enoyl-ACPNAD+ oxidoreductase (A-specific), EC 1.3.1.9
   7-methyl-trans-oct-2-enoyl-ACP + H+ + NADH => 7-methyl-octanoyl-ACP + NAD+  (cytosol)
   Genes: ERR1022458.contigs.RAST.CDS.1046

53. 7-methyl-octanoyl-ACPmalonyl-[acyl-carrier-protein] C-acyltransferase (decarboxylating), EC 2.3.1.41
   7-methyl-octanoyl-ACP + H+ + Malonyl-[acyl-carrier protein] => 9-methyl-3-oxo-decanoyl-ACP + acyl carrier protein + CO2  (cytosol)
   Genes: ERR1022458.contigs.RAST.CDS.1953 and (ERR1022458.contigs.RAST.CDS.3183 or ERR1022458.contigs.RAST.CDS.3185 or ERR1022458.contigs.RAST.CDS.2840)

54. 9-methyl-3-oxo-decanoyl-ACPNADP+ oxidoreductase, EC 1.1.1.100
   9-methyl-3-oxo-decanoyl-ACP + H+ + NADPH <=> 9-methyl-3-hydroxy-decanoyl-ACP + NADP+  (cytosol)
   Genes: ERR1022458.contigs.RAST.CDS.3186 or ERR1022458.contigs.RAST.CDS.2030 or ERR1022458.contigs.RAST.CDS.2079

55. 9-methyl-3-hydroxy-decanoyl-ACP hydro-lyase, EC 4.2.1.59
   9-methyl-3-hydroxy-decanoyl-ACP => 9-methyl-trans-dec-2-enoyl-ACP + H2O  (cytosol)

56. 9-methyl-trans-dec-2-enoyl-ACPNAD+ oxidoreductase (A-specific), EC 1.3.1.9
   9-methyl-trans-dec-2-enoyl-ACP + H+ + NADH => 9-methyl-decanoyl-ACP + NAD+  (cytosol)
   Genes: ERR1022458.contigs.RAST.CDS.1046

57. 9-methyl-decanoyl-ACPmalonyl-[acyl-carrier-protein] C-acyltransferase (decarboxylating), EC 2.3.1.41
   9-methyl-decanoyl-ACP + H+ + Malonyl-[acyl-carrier protein] => 11-methyl-3-oxo-dodecanoyl-ACP + acyl carrier protein + CO2  (cytosol)
   Genes: (ERR1022458.contigs.RAST.CDS.3183 or ERR1022458.contigs.RAST.CDS.3185 or ERR1022458.contigs.RAST.CDS.2840) and ERR1022458.contigs.RAST.CDS.1953

58. 11-methyl-3-oxo-dodecanoyl-ACPNADP+ oxidoreductase, EC 1.1.1.100
   11-methyl-3-oxo-dodecanoyl-ACP + H+ + NADPH <=> 11-methyl-3-hydroxy-dodecanoyl-ACP + NADP+  (cytosol)
   Genes: ERR1022458.contigs.RAST.CDS.2030 or ERR1022458.contigs.RAST.CDS.3186 or ERR1022458.contigs.RAST.CDS.2079

59. 11-methyl-3-hydroxy-dodecanoyl-ACP hydro-lyase, EC 4.2.1.59
   11-methyl-3-hydroxy-dodecanoyl-ACP => 11-methyl-trans-dodec-2-enoyl-ACP + H2O  (cytosol)

60. 11-methyl-trans-dodec-2-enoyl-ACPNAD+ oxidoreductase (A-specific), EC 1.3.1.9
   11-methyl-trans-dodec-2-enoyl-ACP + H+ + NADH => 11-methyl-dodecanoyl-ACP + NAD+  (cytosol)
   Genes: ERR1022458.contigs.RAST.CDS.1046

61. 4-methyl-3-oxo-hexanoyl-ACPmalonyl-[acyl-carrier-protein] C-acyltransferase (decarboxylating), EC 2.3.1.41
   2-methylbutanoyl-ACP,2-methylbutyryl-ACP + H+ + Malonyl-[acyl-carrier protein] => 4-methyl-3-oxo-hexanoyl-ACP + acyl carrier protein + CO2  (cytosol)
   Genes: ERR1022458.contigs.RAST.CDS.1953 and (ERR1022458.contigs.RAST.CDS.3183 or ERR1022458.contigs.RAST.CDS.2840 or ERR1022458.contigs.RAST.CDS.3185)

62. 4-methyl-3-oxo-hexanoyl-ACPNADP+ oxidoreductase, EC 1.1.1.100
   4-methyl-3-oxo-hexanoyl-ACP + H+ + NADPH <=> 4-methyl-3-hydroxy-hexanoyl-ACP + NADP+  (cytosol)
   Genes: ERR1022458.contigs.RAST.CDS.2079 or ERR1022458.contigs.RAST.CDS.3186 or ERR1022458.contigs.RAST.CDS.2030

63. 4-methyl-3-hydroxy-hexanoyl-ACP hydro-lyase, EC 4.2.1.59
   4-methyl-3-hydroxy-hexanoyl-ACP => 4-methyl-trans-hex-2-enoyl-ACP + H2O  (cytosol)

64. 4-methyl-trans-hex-2-enoyl-ACPNAD+ oxidoreductase (A-specific), EC 1.3.1.9
   4-methyl-trans-hex-2-enoyl-ACP + H+ + NADH => 4-methyl-hexanoyl-ACP + NAD+  (cytosol)
   Genes: ERR1022458.contigs.RAST.CDS.1046

65. 4-methyl-hexanoyl-ACPmalonyl-[acyl-carrier-protein] C-acyltransferase (decarboxylating), EC 2.3.1.41
   4-methyl-hexanoyl-ACP + H+ + Malonyl-[acyl-carrier protein] => 6-methyl-3-oxo-octanoyl-ACP + acyl carrier protein + CO2  (cytosol)
   Genes: (ERR1022458.contigs.RAST.CDS.3183 or ERR1022458.contigs.RAST.CDS.2840 or ERR1022458.contigs.RAST.CDS.3185) and ERR1022458.contigs.RAST.CDS.1953

66. 6-methyl-3-oxo-octanoyl-ACPNADP+ oxidoreductase, EC 1.1.1.100
   6-methyl-3-oxo-octanoyl-ACP + H+ + NADPH <=> 6-methyl-3-hydroxy-octanoyl-ACP + NADP+  (cytosol)
   Genes: ERR1022458.contigs.RAST.CDS.2030 or ERR1022458.contigs.RAST.CDS.3186 or ERR1022458.contigs.RAST.CDS.2079

67. 6-methyl-3-hydroxy-octanoyl-ACP hydro-lyase, EC 4.2.1.59
   6-methyl-3-hydroxy-octanoyl-ACP => 6-methyl-trans-oct-2-enoyl-ACP + H2O  (cytosol)

68. 6-methyl-trans-oct-2-enoyl-ACPNAD+ oxidoreductase (A-specific), EC 1.3.1.9
   6-methyl-trans-oct-2-enoyl-ACP + H+ + NADH => 6-methyl-octanoyl-ACP + NAD+  (cytosol)
   Genes: ERR1022458.contigs.RAST.CDS.1046

69. 6-methyl-octanoyl-ACPmalonyl-[acyl-carrier-protein] C-acyltransferase (decarboxylating), EC 2.3.1.41
   6-methyl-octanoyl-ACP + H+ + Malonyl-[acyl-carrier protein] => 8-methyl-3-oxo-decanoyl-ACP + acyl carrier protein + CO2  (cytosol)
   Genes: (ERR1022458.contigs.RAST.CDS.2840 or ERR1022458.contigs.RAST.CDS.3185 or ERR1022458.contigs.RAST.CDS.3183) and ERR1022458.contigs.RAST.CDS.1953

70. 8-methyl-3-oxo-decanoyl-ACPNADP+ oxidoreductase, EC 1.1.1.100
   8-methyl-3-oxo-decanoyl-ACP + H+ + NADPH <=> 8-methyl-3-hydroxy-decanoyl-ACP + NADP+  (cytosol)
   Genes: ERR1022458.contigs.RAST.CDS.2079 or ERR1022458.contigs.RAST.CDS.3186 or ERR1022458.contigs.RAST.CDS.2030

71. 8-methyl-3-hydroxy-decanoyl-ACP hydro-lyase, EC 4.2.1.59
   8-methyl-3-hydroxy-decanoyl-ACP => 8-methyl-trans-dec-2-enoyl-ACP + H2O  (cytosol)

72. 8-methyl-trans-dec-2-enoyl-ACPNAD+ oxidoreductase (A-specific), EC 1.3.1.9
   8-methyl-trans-dec-2-enoyl-ACP + H+ + NADH => 8-methyl-decanoyl-ACP + NAD+  (cytosol)
   Genes: ERR1022458.contigs.RAST.CDS.1046

73. 8-methyl-decanoyl-ACPmalonyl-[acyl-carrier-protein] C-acyltransferase (decarboxylating), EC 2.3.1.41
   8-methyl-decanoyl-ACP + H+ + Malonyl-[acyl-carrier protein] => 10-methyl-3-oxo-dodecanoyl-ACP + acyl carrier protein + CO2  (cytosol)
   Genes: ERR1022458.contigs.RAST.CDS.1953 and (ERR1022458.contigs.RAST.CDS.2840 or ERR1022458.contigs.RAST.CDS.3185 or ERR1022458.contigs.RAST.CDS.3183)

74. 10-methyl-3-oxo-dodecanoyl-ACPNADP+ oxidoreductase, EC 1.1.1.100
   10-methyl-3-oxo-dodecanoyl-ACP + H+ + NADPH <=> 10-methyl-3-hydroxy-dodecanoyl-ACP + NADP+  (cytosol)
   Genes: ERR1022458.contigs.RAST.CDS.2079 or ERR1022458.contigs.RAST.CDS.2030 or ERR1022458.contigs.RAST.CDS.3186

75. 10-methyl-3-hydroxy-dodecanoyl-ACP hydro-lyase, EC 4.2.1.59
   10-methyl-3-hydroxy-dodecanoyl-ACP => 10-methyl-trans-dodec-2-enoyl-ACP + H2O  (cytosol)

76. 10-methyl-trans-dodec-2-enoyl-ACPNAD+ oxidoreductase (A-specific), EC 1.3.1.9
   10-methyl-trans-dodec-2-enoyl-ACP + H+ + NADH => 10-methyl-dodecanoyl-ACP + NAD+  (cytosol)
   Genes: ERR1022458.contigs.RAST.CDS.1046

77. 4-methyl-pentanoyl-ACPmalonyl-[acyl-carrier-protein] C-acyltransferase (decarboxylating), EC 2.3.1.41
   4-methyl-pentanoyl-ACP + H+ + Malonyl-[acyl-carrier protein] => 6-methyl-3-oxo-heptanoyl-ACP + acyl carrier protein + CO2  (cytosol)
   Genes: ERR1022458.contigs.RAST.CDS.1953 and (ERR1022458.contigs.RAST.CDS.3183 or ERR1022458.contigs.RAST.CDS.2840 or ERR1022458.contigs.RAST.CDS.3185)

78. 6-methyl-3-oxo-heptanoyl-ACPNADP+ oxidoreductase, EC 1.1.1.100
   6-methyl-3-oxo-heptanoyl-ACP + H+ + NADPH <=> 6-methyl-3-hydroxy-heptanoyl-ACP + NADP+  (cytosol)
   Genes: ERR1022458.contigs.RAST.CDS.2079 or ERR1022458.contigs.RAST.CDS.2030 or ERR1022458.contigs.RAST.CDS.3186

79. 3-oxoacyl-[acyl-carrier-protein] synthase (n-C6:0), EC 2.3.1.41
   Butyryl-ACP (n-C4:0ACP) + H+ + Malonyl-[acyl-carrier protein] => 3-Oxohexanoyl-[acyl-carrier protein] + acyl carrier protein + CO2  (cytosol)
   Genes: ((ERR1022458.contigs.RAST.CDS.3185 or ERR1022458.contigs.RAST.CDS.2840 or ERR1022458.contigs.RAST.CDS.3183) and ERR1022458.contigs.RAST.CDS.1953) or ERR1022458.contigs.RAST.CDS.3177

80. 3-oxoacyl-[acyl-carrier-protein] reductase (n-C6:0), EC 1.1.1.100
   3-Oxohexanoyl-[acyl-carrier protein] + H+ + NADPH <=> (R)-3-Hydroxyhexanoyl-[acyl-carrier protein] + NADP+  (cytosol)
   Genes: ERR1022458.contigs.RAST.CDS.2079 or ERR1022458.contigs.RAST.CDS.3186 or ERR1022458.contigs.RAST.CDS.2030

81. 3-hydroxyacyl-[acyl-carrier-protein] dehydratase (n-C6:0), EC 4.2.1.59
   (R)-3-Hydroxyhexanoyl-[acyl-carrier protein] => H2O + trans-Hex-2-enoyl-[acyl-carrier protein]  (cytosol)

82. enoyl-[acyl-carrier-protein] reductase (NADH) (n-C6:0), EC 1.3.1.9
   H+ + NADH + trans-Hex-2-enoyl-[acyl-carrier protein] => Hexanoyl-ACP (n-C6:0ACP) + NAD+  (cytosol)
   Genes: ERR1022458.contigs.RAST.CDS.1046

83. 3-oxoacyl-[acyl-carrier-protein] synthase (n-C8:0), EC 2.3.1.41
   H+ + Hexanoyl-ACP (n-C6:0ACP) + Malonyl-[acyl-carrier protein] => 3-Oxooctanoyl-[acyl-carrier protein] + acyl carrier protein + CO2  (cytosol)
   Genes: ((ERR1022458.contigs.RAST.CDS.3185 or ERR1022458.contigs.RAST.CDS.2840 or ERR1022458.contigs.RAST.CDS.3183) and ERR1022458.contigs.RAST.CDS.1953) or ERR1022458.contigs.RAST.CDS.3177

84. 3-oxoacyl-[acyl-carrier-protein] reductase (n-C8:0), EC 1.1.1.100
   3-Oxooctanoyl-[acyl-carrier protein] + H+ + NADPH <=> (R)-3-Hydroxyoctanoyl-[acyl-carrier protein] + NADP+  (cytosol)
   Genes: ERR1022458.contigs.RAST.CDS.2079 or ERR1022458.contigs.RAST.CDS.2030 or ERR1022458.contigs.RAST.CDS.3186

85. 3-hydroxyacyl-[acyl-carrier-protein] dehydratase (n-C8:0), EC 4.2.1.59
   (R)-3-Hydroxyoctanoyl-[acyl-carrier protein] => H2O + trans-Oct-2-enoyl-[acyl-carrier protein]  (cytosol)

86. enoyl-[acyl-carrier-protein] reductase (NADH) (n-C8:0), EC 1.3.1.9
   H+ + NADH + trans-Oct-2-enoyl-[acyl-carrier protein] => NAD+ + Octanoyl-ACP (n-C8:0ACP)  (cytosol)
   Genes: ERR1022458.contigs.RAST.CDS.1046

87. 6-methyl-heptanoyl-ACPmalonyl-[acyl-carrier-protein] C-acyltransferase (decarboxylating), EC 2.3.1.41
   6-methyl-heptanoyl-ACP + H+ + Malonyl-[acyl-carrier protein] => 8-methyl-3-oxo-nonanoyl-ACP + acyl carrier protein + CO2  (cytosol)
   Genes: ERR1022458.contigs.RAST.CDS.1953 and (ERR1022458.contigs.RAST.CDS.3183 or ERR1022458.contigs.RAST.CDS.2840 or ERR1022458.contigs.RAST.CDS.3185)

88. 8-methyl-3-oxo-nonanoyl-ACPNADP+ oxidoreductase, EC 1.1.1.100
   8-methyl-3-oxo-nonanoyl-ACP + H+ + NADPH <=> 8-methyl-3-hydroxy-nonanoyl-ACP + NADP+  (cytosol)
   Genes: ERR1022458.contigs.RAST.CDS.3186 or ERR1022458.contigs.RAST.CDS.2030 or ERR1022458.contigs.RAST.CDS.2079

89. 8-methyl-nonanoyl-ACPmalonyl-[acyl-carrier-protein] C-acyltransferase (decarboxylating), EC 2.3.1.41
   8-methyl-nonanoyl-ACP + H+ + Malonyl-[acyl-carrier protein] => 10-methyl-3-oxo-undecanoyl-ACP + acyl carrier protein + CO2  (cytosol)
   Genes: ERR1022458.contigs.RAST.CDS.1953 and (ERR1022458.contigs.RAST.CDS.3185 or ERR1022458.contigs.RAST.CDS.2840 or ERR1022458.contigs.RAST.CDS.3183)

90. 10-methyl-3-oxo-undecanoyl-ACPNADP+ oxidoreductase, EC 1.1.1.100
   10-methyl-3-oxo-undecanoyl-ACP + H+ + NADPH <=> 10-methyl-3-hydroxy-undecanoyl-ACP + NADP+  (cytosol)
   Genes: ERR1022458.contigs.RAST.CDS.2079 or ERR1022458.contigs.RAST.CDS.3186 or ERR1022458.contigs.RAST.CDS.2030

91. beta-ketoacyl-ACP synthase, EC 2.3.1.41
   Acetyl-ACP + H+ + Malonyl-[acyl-carrier protein] => acyl carrier protein + Acetoacetyl-ACP + CO2  (cytosol)
   Genes: ((ERR1022458.contigs.RAST.CDS.3183 or ERR1022458.contigs.RAST.CDS.2840 or ERR1022458.contigs.RAST.CDS.3185) and ERR1022458.contigs.RAST.CDS.1953) or ERR1022458.contigs.RAST.CDS.3177

92. 3-oxoacyl-[acyl-carrier-protein] reductase (n-C4:0), EC 1.1.1.100
   Acetoacetyl-ACP + H+ + NADPH <=> (3R)-3-Hydroxyacyl-[acyl-carrier protein] + NADP+  (cytosol)
   Genes: ERR1022458.contigs.RAST.CDS.2030 or ERR1022458.contigs.RAST.CDS.3186 or ERR1022458.contigs.RAST.CDS.2079

93. 3-hydroxyacyl-[acyl-carrier-protein] dehydratase (n-C4:0), EC 4.2.1.59
   (3R)-3-Hydroxyacyl-[acyl-carrier protein] => But-2-enoyl-[acyl-carrier protein] + H2O  (cytosol)

94. enoyl-[acyl-carrier-protein] reductase (NADH) (n-C4:0), EC 1.3.1.9
   But-2-enoyl-[acyl-carrier protein] + H+ + NADH => Butyryl-ACP (n-C4:0ACP) + NAD+  (cytosol)
   Genes: ERR1022458.contigs.RAST.CDS.1046

95. 12-methyl-trans-tridec-2-enoyl-ACPNAD+ oxidoreductase (A-specific), EC 1.3.1.9
   12-methyl-trans-tridec-2-enoyl-ACP + H+ + NADH => 12-methyl-tridecanoyl-ACP + NAD+  (cytosol)
   Genes: ERR1022458.contigs.RAST.CDS.1046

96. 14-methyl-trans-pentadec-2-enoyl-ACPNAD+ oxidoreductase (A-specific), EC 1.3.1.9
   14-methyl-trans-pentadec-2-enoyl-ACP + H+ + NADH => 14-methyl-pentadecanoyl-ACP + NAD+  (cytosol)
   Genes: ERR1022458.contigs.RAST.CDS.1046

97. 4-methyl-trans-pent-2-enoyl-ACPNAD+ oxidoreductase (A-specific), EC 1.3.1.9
   4-methyl-trans-pent-2-enoyl-ACP + H+ + NADH => 4-methyl-pentanoyl-ACP + NAD+  (cytosol)
   Genes: ERR1022458.contigs.RAST.CDS.1046

98. 6-methyl-trans-hept-2-enoyl-ACPNAD+ oxidoreductase (A-specific), EC 1.3.1.9
   6-methyl-trans-hept-2-enoyl-ACP + H+ + NADH => 6-methyl-heptanoyl-ACP + NAD+  (cytosol)
   Genes: ERR1022458.contigs.RAST.CDS.1046

99. 8-methyl-trans-non-2-enoyl-ACPNAD+ oxidoreductase (A-specific), EC 1.3.1.9
   8-methyl-trans-non-2-enoyl-ACP + H+ + NADH => 8-methyl-nonanoyl-ACP + NAD+  (cytosol)
   Genes: ERR1022458.contigs.RAST.CDS.1046

100. Fatty-Acid- Coenzyme A Ligase (Tetradecanoate), EC 6.2.1.3
   ATP + CoA + tetradecanoate (n-C14:0) => AMP + Diphosphate + Tetradecanoyl-CoA (n-C14:0CoA)  (cytosol)
   Genes: ERR1022458.contigs.RAST.CDS.3973 or ERR1022458.contigs.RAST.CDS.4394 or ERR1022458.contigs.RAST.CDS.2458 or ERR1022458.contigs.RAST.CDS.1249 or ERR1022458.contigs.RAST.CDS.3930

101. C160 Fatty Acid Activation, EC 6.2.1.3
   ATP + CoA + Hexadecanoate (n-C16:0) => AMP + Palmitoyl-CoA (n-C16:0CoA) + Diphosphate  (cytosol)
   Genes: ERR1022458.contigs.RAST.CDS.1249 or ERR1022458.contigs.RAST.CDS.3930 or ERR1022458.contigs.RAST.CDS.4394 or ERR1022458.contigs.RAST.CDS.2458 or ERR1022458.contigs.RAST.CDS.3973

102. Fatty-Acid- Coenzyme A Ligase (Hexadecenoate)
   ATP + CoA + Hexadecenoate (n-C16:1) <=> AMP + Hexadecenoyl-CoA (n-C16:1CoA) + Diphosphate  (cytosol)
   Genes: ERR1022458.contigs.RAST.CDS.3930 or ERR1022458.contigs.RAST.CDS.1249 or ERR1022458.contigs.RAST.CDS.2458 or ERR1022458.contigs.RAST.CDS.4394 or ERR1022458.contigs.RAST.CDS.3973

103. C180 Fatty Acid Activation, EC 6.2.1.3
   ATP + CoA + octadecanoate (n-C18:0) => AMP + Diphosphate + Stearoyl-CoA (n-C18:0CoA)  (cytosol)
   Genes: ERR1022458.contigs.RAST.CDS.2458 or ERR1022458.contigs.RAST.CDS.4394 or ERR1022458.contigs.RAST.CDS.3973 or ERR1022458.contigs.RAST.CDS.3930 or ERR1022458.contigs.RAST.CDS.1249

104. C181 Fatty Acid Activation, EC 6.2.1.3
   ATP + CoA + octadecenoate (n-C18:1) => AMP + Octadecenoyl-CoA (n-C18:1CoA) + Diphosphate  (cytosol)
   Genes: ERR1022458.contigs.RAST.CDS.2458 or ERR1022458.contigs.RAST.CDS.4394 or ERR1022458.contigs.RAST.CDS.3973 or ERR1022458.contigs.RAST.CDS.3930 or ERR1022458.contigs.RAST.CDS.1249

105. fatty-acid--CoA ligase (ANTEISO15), EC 6.2.1.3
   ATP + CoA + Fatty acid (Anteiso-C15:0) <=> fa4coa,Anteiso-C15:0 CoA Anteisopentadecanoyl-CoA + AMP + Diphosphate  (cytosol)
   Genes: ERR1022458.contigs.RAST.CDS.1249 or ERR1022458.contigs.RAST.CDS.3930 or ERR1022458.contigs.RAST.CDS.3973 or ERR1022458.contigs.RAST.CDS.4394 or ERR1022458.contigs.RAST.CDS.2458

106. fatty-acid--CoA ligase (ANTEISO17), EC 6.2.1.3
   ATP + CoA + Fatty acid (Anteiso-C17:0) <=> fa12coa,Anteiso-C17:0 CoA Anteisoheptadecanoyl-CoA + AMP + Diphosphate  (cytosol)
   Genes: ERR1022458.contigs.RAST.CDS.4394 or ERR1022458.contigs.RAST.CDS.2458 or ERR1022458.contigs.RAST.CDS.3973 or ERR1022458.contigs.RAST.CDS.1249 or ERR1022458.contigs.RAST.CDS.3930

107. fatty-acid--CoA ligase (ISO14), EC 6.2.1.3
   ATP + CoA + Fatty acid (Iso-C14:0) <=> AMP + fa1coa,Iso-C14:0 CoA Isotetradecanoyl-CoA + Diphosphate  (cytosol)
   Genes: ERR1022458.contigs.RAST.CDS.4394 or ERR1022458.contigs.RAST.CDS.2458 or ERR1022458.contigs.RAST.CDS.3973 or ERR1022458.contigs.RAST.CDS.1249 or ERR1022458.contigs.RAST.CDS.3930

108. fatty-acid--CoA ligase (ISO15), EC 6.2.1.3
   ATP + CoA + Fatty acid (Iso-C15:0) <=> AMP + fa3coa,Iso-C15:0 CoA Isopentadecanoyl-CoA + Diphosphate  (cytosol)
   Genes: ERR1022458.contigs.RAST.CDS.3973 or ERR1022458.contigs.RAST.CDS.4394 or ERR1022458.contigs.RAST.CDS.2458 or ERR1022458.contigs.RAST.CDS.1249 or ERR1022458.contigs.RAST.CDS.3930

109. fatty-acid--CoA ligase (ISO16), EC 6.2.1.3
   ATP + CoA + Fatty acid (iso-C16:0) <=> AMP + fa6coa,Iso-C16:0 CoA Isohexadecanoyl-CoA + Diphosphate  (cytosol)
   Genes: ERR1022458.contigs.RAST.CDS.2458 or ERR1022458.contigs.RAST.CDS.4394 or ERR1022458.contigs.RAST.CDS.3973 or ERR1022458.contigs.RAST.CDS.3930 or ERR1022458.contigs.RAST.CDS.1249

110. fatty-acid--CoA ligase (ISO17), EC 6.2.1.3
   ATP + CoA + Fatty acid (Iso-C17:0) <=> AMP + fa11coa, Iso-C17:0 CoA Isoheptadecanoyl-CoA + Diphosphate  (cytosol)
   Genes: ERR1022458.contigs.RAST.CDS.3973 or ERR1022458.contigs.RAST.CDS.2458 or ERR1022458.contigs.RAST.CDS.4394 or ERR1022458.contigs.RAST.CDS.3930 or ERR1022458.contigs.RAST.CDS.1249

Genes: ERR1022458.contigs.RAST.CDS.3186, ERR1022458.contigs.RAST.CDS.2030, ERR1022458.contigs.RAST.CDS.2079, ERR1022458.contigs.RAST.CDS.1953, ERR1022458.contigs.RAST.CDS.2840, ERR1022458.contigs.RAST.CDS.3185, ERR1022458.contigs.RAST.CDS.3183, ERR1022458.contigs.RAST.CDS.3177, ERR1022458.contigs.RAST.CDS.1046, ERR1022458.contigs.RAST.CDS.3973, ERR1022458.contigs.RAST.CDS.4394, ERR1022458.contigs.RAST.CDS.2458, ERR1022458.contigs.RAST.CDS.1249, ERR1022458.contigs.RAST.CDS.3930